A KEGG organism pathway
Organism: Enterobacter cloacae ECNIH2 (Prokaryotes > Bacteria > Enterobacteria > Enterobacter)
Derived from the reference map by orthology, which does not show that the pathway is active here.

## Genes
rpsA (ECNIH2_08425): 30S ribosomal protein S1 [K02945]
ECNIH2_04995: 30S ribosomal protein S2 [K02967]
ECNIH2_21370: 30S ribosomal protein S3 [K02982]
ECNIH2_21280: 30S ribosomal protein S4 [K02986]
ECNIH2_21315: 30S ribosomal protein S5 [K02988]
rpsF (ECNIH2_03165): 30S ribosomal protein S6 [K02990]
ECNIH2_21435: 30S ribosomal protein S7 [K02992]
ECNIH2_21330: 30S ribosomal protein S8 [K02994]
ECNIH2_20955: 30S ribosomal protein S9 [K02996]
rpsJ (ECNIH2_21405): 30S ribosomal protein S10 [K02946]
ECNIH2_21285: 30S ribosomal protein S11 [K02948]
ECNIH2_21440: 30S ribosomal protein S12 [K02950]
ECNIH2_21290: 30S ribosomal protein S13 [K02952]
rpsN (ECNIH2_21335): 30S ribosomal protein S14 [K02954]
ECNIH2_20620: 30S ribosomal protein S15 [K02956]
ECNIH2_17460: 30S ribosomal protein S16 [K02959]
ECNIH2_21355: 30S ribosomal protein S17 [K02961]
rpsR (ECNIH2_03175): 30S ribosomal protein S18 [K02963]
ECNIH2_21380: 30S ribosomal protein S19 [K02965]
rpsT (ECNIH2_04280): 30S ribosomal protein S20 [K02968]
rpsU (ECNIH2_19960): 30S ribosomal protein S21 [K02970]
ECNIH2_01860: 50S ribosomal protein L1 [K02863]
ECNIH2_21385: 50S ribosomal protein L2 [K02886]
ECNIH2_21400: 50S ribosomal protein L3 [K02906]
rplD (ECNIH2_21395): 50S ribosomal protein L4 [K02926]
ECNIH2_21340: 50S ribosomal protein L5 [K02931]
ECNIH2_21325: 50S ribosomal protein L6 [K02933]
rplL (ECNIH2_01870): 50S ribosomal protein L7/L12 [K02935]
rplI (ECNIH2_03180): 50S ribosomal protein L9 [K02939]
rplJ (ECNIH2_01865): 50S ribosomal protein L10 [K02864]
ECNIH2_01855: 50S ribosomal protein L11 [K02867]
ECNIH2_20960: 50S ribosomal protein L13 [K02871]
ECNIH2_21350: 50S ribosomal protein L14 [K02874]
ECNIH2_21305: 50S ribosomal protein L15 [K02876]
ECNIH2_21365: 50S ribosomal protein L16 [K02878]
rplQ (ECNIH2_21270): 50S ribosomal protein L17 [K02879]
ECNIH2_21320: 50S ribosomal protein L18 [K02881]
ECNIH2_17445: 50S ribosomal protein L19 [K02884]
rplT (ECNIH2_09785): 50S ribosomal protein L20 [K02887]
rplU (ECNIH2_20730): 50S ribosomal protein L21 [K02888]
ECNIH2_21375: 50S ribosomal protein L22 [K02890]
rplW (ECNIH2_21390): 50S ribosomal protein L23 [K02892]
rplX (ECNIH2_21345): 50S ribosomal protein L24 [K02895]
ECNIH2_15725: 50S ribosomal protein L25 [K02897]
rpmA (ECNIH2_20725): 50S ribosomal protein L27 [K02899]
rpmB (ECNIH2_01270): 50S ribosomal protein L28 [K02902]
ECNIH2_21360: 50S ribosomal protein L29 [K02904]
rpmD (ECNIH2_21310): 50S ribosomal protein L30 [K02907]
rpmE (ECNIH2_22925): 50S ribosomal protein L31 [K02909]
ECNIH2_06055: 50S ribosomal protein L31 [K02909]
rpmF (ECNIH2_09175): 50S ribosomal protein L32 [K02911]
rpmG (ECNIH2_01275): 50S ribosomal protein L33 [K02913]
ECNIH2_09780: 50S ribosomal protein L35 [K02916]
rpmJ (ECNIH2_06060): 50S ribosomal protein L36 [K02919]
ECNIH2_21295: 50S ribosomal protein L36 [K02919]
ECNIH2_05155: 16S ribosomal RNA [K01977]
ECNIH2_21190: 16S ribosomal RNA [K01977]
ECNIH2_22485: 16S ribosomal RNA [K01977]
ECNIH2_23380: 16S ribosomal RNA [K01977]
ECNIH2_17365: 16S ribosomal RNA [K01977]
ECNIH2_01975: 16S ribosomal RNA [K01977]
ECNIH2_22825: 16S ribosomal RNA [K01977]
ECNIH2_02800: 16S ribosomal RNA [K01977]
ECNIH2_01980: 23S ribosomal RNA [K01980]
ECNIH2_23370: 23S ribosomal RNA [K01980]
ECNIH2_21180: 23S ribosomal RNA [K01980]
ECNIH2_02810: 23S ribosomal RNA [K01980]
ECNIH2_05170: 23S ribosomal RNA [K01980]
ECNIH2_22470: 23S ribosomal RNA [K01980]
ECNIH2_22810: 23S ribosomal RNA [K01980]
ECNIH2_17355: 23S ribosomal RNA [K01980]
ECNIH2_01985: 5S ribosomal RNA [K01985]
ECNIH2_23365: 5S ribosomal RNA [K01985]
ECNIH2_02815: 5S ribosomal RNA [K01985]
ECNIH2_22465: 5S ribosomal RNA [K01985]
ECNIH2_17350: 5S ribosomal RNA [K01985]
ECNIH2_21175: 5S ribosomal RNA [K01985]
ECNIH2_05175: 5S ribosomal RNA [K01985]
ECNIH2_22805: 5S ribosomal RNA [K01985]
ECNIH2_21165: 5S ribosomal RNA [K01985]

Name of this pathway: Ribosome - Enterobacter cloacae ECNIH2
KEGG pathway ecle03010
Class: Genetic Information Processing > Translation
